Phenylalanine, tyrosine and tryptophan biosynthesis in Lelliottia amnigena
Subsystem of 61646.0 (lanl/friendlyNets), a genome-scale metabolic model of Lelliottia amnigena. It holds 21 reactions and 18 genes.
The model file names no subsystems; reactions are grouped by the subsystem or pathway that their identifiers have in BiGG, VMH, KEGG or MetaCyc, so a group may be only a fragment of its pathway.

1. ATP:shikimate 3-phosphotransferase (rxn01739_c0), EC 2.7.1.71
   Shikimate + ATP -> 3-phosphoshikimate + ADP + H+  (cytosol)
   Genes: QXZ19022.1 or QXZ20206.1

2. Phosphoenolpyruvate:3-phosphoshikimate 5-O-(1-carboxyvinyl)-transferase (rxn02476_c0), EC 2.5.1.19
   Phosphoenolpyruvate + 3-phosphoshikimate <-> Phosphate + 5-O--1-Carboxyvinyl-3-phosphoshikimate  (cytosol)
   Genes: QXZ20874.1 or QXZ18534.1

3. 5-O-(1-Carboxyvinyl)-3-phosphoshikimate phosphate-lyase (chorismate-forming) (rxn01255_c0), EC 4.2.3.5
   5-O--1-Carboxyvinyl-3-phosphoshikimate -> Phosphate + Chorismate  (cytosol)
   Genes: QXZ21034.1

4. Chorismate pyruvate-lyase (amino-accepting) (rxn00727_c0), EC 4.1.3.27
   Chorismate + L-Glutamine -> Anthranilate + Pyruvate + L-Glutamate + H+  (cytosol)
   Genes: QXZ17698.1 and QXZ17697.1

5. N-(5-Phospho-D-ribosyl)anthranilate:pyrophosphate phosphoribosyl-transferase (rxn00791_c0), EC 2.4.2.18
   Anthranilate + PRPP -> PPi + H+ + N-5-phosphoribosyl-anthranilate  (cytosol)
   Genes: QXZ17697.1

6. N-(5-Phospho-beta-D-ribosyl)anthranilate ketol-isomerase (rxn02508_c0), EC 5.3.1.24
   N-5-phosphoribosyl-anthranilate <-> 1-(2-carboxyphenylamino)-1-deoxyribulose 5-phosphate  (cytosol)
   Genes: QXZ17696.1

7. 1-(2-Carboxyphenylamino)-1-deoxy-D-ribulose-5-phosphate carboxy-lyase(cyclizing) (rxn02507_c0), EC 4.1.1.48
   H+ + 1-(2-carboxyphenylamino)-1-deoxyribulose 5-phosphate -> H2O + CO2 + Indoleglycerol phosphate  (cytosol)
   Genes: QXZ17696.1

8. (1S,2R)-1-C-(indol-3-yl)glycerol 3-phosphate D-glyceraldehyde-3-phosphate-lyase (rxn01682_c0), EC 4.1.2.8, 4.2.1.20
   Indoleglycerol phosphate <-> Glyceraldehyde3-phosphate + indol  (cytosol)
   Genes: QXZ17695.1 and QXZ17694.1

9. L-serine hydro-lyase (adding indole; L-tryptophan-forming) (rxn00474_c0), EC 4.2.1.122, 4.2.1.20
   L-Serine + indol -> L-Tryptophan + H2O  (cytosol)
   Genes: QXZ17695.1 and QXZ17694.1

10. Chorismate pyruvatemutase (rxn01256_c0), EC 5.4.99.5
   Chorismate -> Prephenate  (cytosol)
   Genes: QXZ20876.1 or QXZ20876.1 or QXZ20874.1

11. Prephenate:NAD+ oxidoreductase(decarboxylating) (rxn01268_c0), EC 1.3.1.12
   Prephenate + NAD -> p-hydroxyphenylpyruvate + NADH + CO2  (cytosol)
   Genes: QXZ20874.1 or QXZ18534.1

12. Prephenate:NADP+ oxidoreductase(decarboxylating) (rxn01269_c0), EC 1.3.1.13
   NADP + Prephenate -> NADPH + CO2 + p-hydroxyphenylpyruvate  (cytosol)
   Genes: QXZ20874.1

13. prephenate hydro-lyase (decarboxylating; phenylpyruvate-forming) (rxn01000_c0), EC 4.2.1.51, 4.2.1.91
   H+ + Prephenate -> Phenylpyruvate + H2O + CO2  (cytosol)
   Genes: QXZ20876.1 or QXZ20876.1 or QXZ20874.1

14. chorismate pyruvate-lyase (amino-accepting; anthranilate-forming) (rxn00726_c0), EC 4.1.3.27
   NH3 + Chorismate -> H2O + Pyruvate + H+ + Anthranilate  (cytosol)
   Genes: QXZ17698.1 and QXZ17697.1

15. Shikimate:pyrroloquinoline-quinone 3-oxidoreductase (rxn01742_c0), EC 1.1.5.8, 1.1.99.25
   Pyrroloquinoline-quinone + Shikimate <-> PQQH2 + 3-Dehydroshikimate  (cytosol)
   Genes: QXZ17943.1

16. Shikimate:NADP+ 3-oxidoreductase (rxn01740_c0), EC 1.1.1.25, 1.1.1.282
   NADP + Shikimate <-> NADPH + H+ + 3-Dehydroshikimate  (cytosol)
   Genes: QXZ21568.1

17. Phosphoenolpyruvate:D-erythrose-4-phosphate C-(1-carboxyvinyl)transferase (phosphate hydrolysing, 2-carboxy-2-oxoethyl-forming) (rxn01332_c0), EC 2.5.1.54, 4.1.2.15
   H2O + Phosphoenolpyruvate + D-Erythrose4-phosphate -> Phosphate + DAHP  (cytosol)
   Genes: QXZ18164.1 or QXZ20873.1 or QXZ18700.1

18. 2-Dehydro-3-deoxy-D-arabino-heptonate 7-phosphate phosphate-lyase (cyclyzing) (rxn02212_c0), EC 4.2.3.4
   DAHP -> 5-Dehydroquinate + Phosphate  (cytosol)
   Genes: QXZ20207.1

19. 3-Dehydroquinate hydro-lyase (rxn02213_c0), EC 4.2.1.10
   5-Dehydroquinate -> H2O + 3-Dehydroshikimate  (cytosol)
   Genes: QXZ20310.1

20. Quinate:pyrroloquinoline-quinone 3-oxidoreductase (rxn01364_c0), EC 1.1.5.8, 1.1.99.25
   Quinate + Pyrroloquinoline-quinone -> 5-Dehydroquinate + PQQH2  (cytosol)
   Genes: QXZ17943.1

21. L-arogenate:NAD+ oxidoreductase (rxn00525_c0), EC 1.3.1.43, 1.3.1.79
   Pretyrosine + NAD -> NADH + CO2 + L-Tyrosine  (cytosol)
   Genes: QXZ20874.1